Pentose phosphate pathway in [Eubacterium] sp. 2789STDY5834909 (metagenomic species pangenome msp_0674)
Subsystem of Gut microbiome atlas model msp_0674, a genome-scale metabolic model of [Eubacterium] sp. 2789STDY5834909 (metagenomic species pangenome msp_0674). It holds 16 reactions.
The model file names no subsystems; reactions are grouped by the subsystem or pathway that their identifiers have in BiGG, VMH, KEGG or MetaCyc, so a group may be only a fragment of its pathway.

1. ATP:D-ribose 5-phosphotransferase (rxn00772), EC 2.7.1.15
   ATP + D-Ribose -> ADP + ribose-5-phosphate  (cytosol)

2. ATP:D-ribose-5-phosphate pyrophosphotransferase (rxn00770), EC 2.7.6.1
   ATP + ribose-5-phosphate -> AMP + PRPP  (cytosol)

3. D-Ribose-5-phosphate ketol-isomerase (rxn00777), EC 5.3.1.6
   ribose-5-phosphate <-> D-Ribulose5-phosphate  (cytosol)

4. D-Ribulose-5-phosphate 3-epimerase (rxn01116), EC 5.1.3.1
   D-Ribulose5-phosphate <-> D-Xylulose5-phosphate  (cytosol)

5. D-arabino-3-Hexulose 6-phosphate formaldehyde-lyase (rxn03643), EC 4.1.2.-
   Formaldehyde + D-Ribulose5-phosphate -> D-arabino-6-Phospho-hex-3-ulose  (cytosol)

6. D-Ribose 1,5-phosphomutase (rxn00778), EC 5.4.2.2, 5.4.2.7
   Ribose 1-phosphate <-> ribose-5-phosphate  (cytosol)

7. 2-Deoxy-D-ribose-5-phosphate acetaldehyde-lyase (rxn00784), EC 4.1.2.4
   deoxyribose-5-phosphate <-> Acetaldehyde + Glyceraldehyde3-phosphate  (cytosol)

8. Sedoheptulose-7-phosphate:D-glyceraldehyde-3-phosphate (rxn01200), EC 2.2.1.1
   Glyceraldehyde3-phosphate + Sedoheptulose7-phosphate -> ribose-5-phosphate + D-Xylulose5-phosphate  (cytosol)

9. Sedoheptulose-7-phosphate:D-glyceraldehyde-3-phosphate (rxn01333), EC 2.2.1.2
   Glyceraldehyde3-phosphate + Sedoheptulose7-phosphate <-> D-fructose-6-phosphate + D-Erythrose4-phosphate  (cytosol)

10. 2-dehydro-3-deoxy-D-gluconate-6-phosphate (rxn03884), EC 4.1.2.14
   2-Keto-3-deoxy-6-phosphogluconate <-> Pyruvate + Glyceraldehyde3-phosphate  (cytosol)

11. beta-D-Glucose:NAD+ 1-oxoreductase (rxn01108), EC 1.1.1.47
   NAD + beta-D-Glucose <-> NADH + H+ + Gluconolactone  (cytosol)

12. beta-D-Glucose:NADP+ 1-oxoreductase (rxn01109), EC 1.1.1.47
   NADP + beta-D-Glucose <-> NADPH + H+ + Gluconolactone  (cytosol)

13. ATP:2-dehydro-3-deoxy-D-gluconate 6-phosphotransferase (rxn01123), EC 2.7.1.45
   ATP + 2-keto-3-deoxygluconate -> ADP + 2-Keto-3-deoxy-6-phosphogluconate  (cytosol)

14. ATP:D-Gluconate 6-phosphotransferase (rxn01275), EC 2.7.1.12
   ATP + GLCN -> ADP + 6-Phospho-D-gluconate  (cytosol)

15. Deoxyribokinase (rxn01987), EC 2.7.1.15
   ADP + deoxyribose-5-phosphate <-> ATP + Thyminose  (cytosol)

16. glycerate kinase (rxn08647), EC 2.7.1.31
   ATP + Glycerate -> ADP + 2-Phospho-D-glycerate  (cytosol)